Pathway: Degradation of aromatic compounds - Rhodopseudomonas sp. P1
KEGG pathway rhoe01220
Organism: Rhodopseudomonas sp. P1 (Prokaryotes > Bacteria > Alphaproteobacteria > Rhodopseudomonas)
The steps and any description are KEGG's general ones. This genome's genes are matched to them by orthology.
Only part of this genome's gene assignments is listed here.
Class: Pathway map

Reactions
- 3,4-Dihydroxyphenylacetate => 2-Hydroxy-5-carboxymethylmuconate semialdehyde. 3,4-Dihydroxyphenylacetate + Oxygen <=> 2-Hydroxy-5-carboxymethylmuconate semialdehyde (R03303, EC 1.13.11.15). Catalysed by 3,4-dihydroxyphenylacetate 2,3-dioxygenase: hpaD (LRC39_08330).
- 2-Hydroxy-5-carboxymethylmuconate semialdehyde => 5-Carboxymethyl-2-hydroxymuconate. 2-Hydroxy-5-carboxymethylmuconate semialdehyde + NAD+ + H2O <=> 5-Carboxymethyl-2-hydroxymuconate + NADH + H+ (R04418, EC 1.2.1.60). Catalysed by 5-carboxymethyl-2-hydroxymuconic-semialdehyde dehydrogenase: hpaE (LRC39_19290).
- Benzoyl-CoA => Cyclohexa-1,5-diene-1-carbonyl-CoA. Benzoyl-CoA + Reduced ferredoxin + 2 ATP + 2 H2O <=> Cyclohexa-1,5-diene-1-carbonyl-CoA + Oxidized ferredoxin + 2 Orthophosphate + 2 ADP (R02451, EC 1.3.7.8). Catalysed by benzoyl-CoA reductase subunit C: bcrC (LRC39_03385); benzoyl-CoA reductase subunit B: bcrB (LRC39_03390); benzoyl-CoA reductase subunit D: bcrD (LRC39_03400).
- 2-Hydroxycyclohexane-1-carbonyl-CoA => 2-Oxocyclohexane-1-carbonyl-CoA. 2-Hydroxycyclohexane-1-carbonyl-CoA + NAD+ <=> 2-Oxocyclohexane-1-carbonyl-CoA + NADH + H+ (R05582, EC 1.1.1.-). Catalysed by 2-hydroxycyclohexanecarboxyl-CoA dehydrogenase: badH (LRC39_03370).
- 2-Oxocyclohexane-1-carbonyl-CoA => Pimeloyl-CoA. 2-Oxocyclohexane-1-carbonyl-CoA + H2O <=> Pimeloyl-CoA (R05592, EC 3.1.2.-). Catalysed by 2-ketocyclohexanecarboxyl-CoA hydrolase: badI (LRC39_03365).
- 2-Carboxy-2,5-dihydro-5-oxofuran-2-acetate => 2-Oxo-2,3-dihydrofuran-5-acetate. 2-Carboxy-2,5-dihydro-5-oxofuran-2-acetate <=> 2-Oxo-2,3-dihydrofuran-5-acetate + CO2 (R03470, EC 4.1.1.44). Catalysed by 4-carboxymuconolactone decarboxylase: LRC39_24050.
- 4-Hydroxybenzoate => 3,4-Dihydroxybenzoate. 4-Hydroxybenzoate + Oxygen + NADPH + H+ <=> 3,4-Dihydroxybenzoate + NADP+ + H2O (R01298, EC 1.14.13.2). Catalysed by p-hydroxybenzoate 3-monooxygenase: pobA (LRC39_08930).
- 4-Hydroxybenzoyl-CoA => Benzoyl-CoA. 4-Hydroxybenzoyl-CoA + Reduced ferredoxin <=> Benzoyl-CoA + Oxidized ferredoxin + H2O (R05316, EC 1.1.7.1). Catalysed by 4-hydroxybenzoyl-CoA reductase subunit gamma: hcrC (LRC39_03450); 4-hydroxybenzoyl-CoA reductase subunit alpha: hcrA (LRC39_03455).
- 2-Chloromaleylacetate => 2-Maleylacetate. 2-Chloromaleylacetate + NADH <=> 2-Maleylacetate + NAD+ + Cl- (R05355, EC 1.3.1.32). Catalysed by maleylacetate reductase: LRC39_24490.
- 2-Bromomaleylacetate => 2-Maleylacetate. 2-Bromomaleylacetate + NADH + H+ <=> 2-Maleylacetate + NAD+ + Bromide (R07781, EC 1.3.1.32). Catalysed by maleylacetate reductase: LRC39_24490.

Modules complete in this genome
- Benzoate degradation, cyclohexanecarboxylic acid =>pimeloyl-CoA (M00540)
